One subsystem of AAA027L06_SEED_model (joshamilton/Hamilton_acI_2017), a genome-scale metabolic model of an organism or community that the file does not name: 9 reactions and 9 genes.
The model file names no subsystems; reactions are grouped by the subsystem or pathway that their identifiers have in BiGG, VMH, KEGG or MetaCyc, so a group may be only a fragment of its pathway.

reaction | equation | compartment | EC | gene rule | PMID
Deamino-NAD+:ammonia ligase (AMP-forming) | ATP + NH3 + Deamido-NAD => AMP + NAD + PPi | cytosol_0 | 6.3.1.5 | AAA027L06_CDS_1713 | -
L-aspartate oxidase | L-Aspartate + O2 => H+ + Iminoaspartate + H2O2 | cytosol_0 | 1.4.3.16 | AAA027L06_CDS_1355 | -
quinolinate synthase | Iminoaspartate + Glycerone-phosphate => Quinolinate + H+ + 2 H2O + Phosphate | cytosol_0 | 2.5.1.72 | AAA027L06_CDS_2363 | -
Nicotinate-nucleotide:pyrophosphate phosphoribosyltransferase | Quinolinate + 2 H+ + PRPP => CO2 + Nicotinate ribonucleotide + PPi | cytosol_0 | 2.4.2.19 | AAA027L06_CDS_1356 | -
Nicotinate D-ribonucleoside:orthophosphate ribosyltransferase | Nicotinate D-ribonucleoside + Phosphate <=> Ribose 1-phosphate + Niacin | cytosol_0 | 2.4.2.1 | AAA027L06_CDS_1207 | -
N-Ribosylnicotinamide:orthophosphate ribosyltransferase | Phosphate + N-Ribosylnicotinamide <=> Ribose 1-phosphate + Nicotinamide | cytosol_0 | 2.4.2.1 | AAA027L06_CDS_1207 | -
NADPH:NAD+ oxidoreductase (B-specific) | NAD + NADPH <=> NADP + NADH | cytosol_0 | 1.6.1.2 | (AAA027L06_CDS_2165 or AAA027L06_CDS_2166) or AAA027L06_CDS_2167 | -
ATP:NAD+ 2'-phosphotransferase | ATP + NAD <=> NADP + ADP | cytosol_0 | 2.7.1.23 | AAA027L06_CDS_1490 | -
Deamido-NAD+:L-glutamine amido-ligase (AMP-forming) | ATP + H2O + Deamido-NAD + L-Glutamine => AMP + NAD + PPi + L-Glutamate | cytosol_0 | 6.3.5.1 | AAA027L06_CDS_1713 | -

Genes: AAA027L06_CDS_2363, AAA027L06_CDS_1713, AAA027L06_CDS_1355, AAA027L06_CDS_1207, AAA027L06_CDS_2165, AAA027L06_CDS_2166, AAA027L06_CDS_2167, AAA027L06_CDS_1356, AAA027L06_CDS_1490

Subsystem: Nicotinate and nicotinamide metabolism